One subsystem of SRR9220606.asm1 (Gibbons-Lab/2021_microbiome_course_data), a genome-scale metabolic model of an organism or community that the file does not name: 19 reactions and 11 genes.
The model file names no subsystems; reactions are grouped by the subsystem or pathway that their identifiers have in BiGG, VMH, KEGG or MetaCyc, so a group may be only a fragment of its pathway.

- Ampicillin [cytosol] + H+ [periplasm] -> Ampicillin [extracellular space] + H+ [cytosol]. Ampicilin  transport out via proton antiport TtgABC system  cytoplasmexternal, encoded by (k141_602_93 and k141_602_94) or (k141_576_167 and k141_576_168 and k141_832_175).
- Ampicillin [periplasm] + H+ [periplasm] -> Ampicillin [extracellular space] + H+ [cytosol]. Ampicilin  transport out via proton antiport TtgABC system  periplasmexternal, encoded by (k141_602_93 and k141_602_94) or (k141_576_167 and k141_576_168 and k141_832_175).
- Chloramphenicol [cytosol] + H+ [periplasm] -> Chloramphenicol [extracellular space] + H+ [cytosol]. Chloramphenicol extrusion, encoded by (k141_602_93 and k141_602_94) or (k141_576_167 and k141_576_168 and k141_832_175).
- ATP [cytosol] + Chloramphenicol [cytosol] + H2O [cytosol] -> ADP [cytosol] + Chloramphenicol [extracellular space] + H+ [cytosol] + Phosphate [cytosol]. Chloramphenicol extrusion via ABC system, encoded by k141_345_71.
- Formaldehyde [cytosol] + H+ [periplasm] -> Formaldehyde [extracellular space] + H+ [cytosol]. Formaldehyde extrusion pump, encoded by k141_1001_36 and k141_575_25 and k141_575_26.
- Formaldehyde [cytosol] + H+ [periplasm] -> Formaldehyde [periplasm] + H+ [cytosol]. Formaldehyde extrusion  pp, encoded by k141_61_184.
- H+ [periplasm] + Indole 3 acetate [cytosol] -> H+ [cytosol] + Indole 3 acetate [periplasm]. Indole 3 acetic acid export  periplasm, no gene assigned.
- H+ [periplasm] + Indole [cytosol] -> H+ [cytosol] + Indole [extracellular space]. Indole transport out via proton antiport  cytosolexternal, encoded by (k141_602_93 and k141_602_94) or (k141_576_167 and k141_576_168 and k141_832_175).
- H+ [periplasm] + Indole [periplasm] -> H+ [cytosol] + Indole [extracellular space]. Indole transport out via proton antiport  periplasmexternal, encoded by (k141_602_93 and k141_602_94) or (k141_576_167 and k141_576_168 and k141_832_175).
- H+ [periplasm] + M-Xylene [cytosol] -> H+ [cytosol] + M-Xylene [extracellular space]. M xylene  transport out via proton antiport  cytosolexternal, encoded by (k141_602_93 and k141_602_94) or (k141_576_167 and k141_576_168 and k141_832_175).
- H+ [periplasm] + M-Xylene [periplasm] -> H+ [cytosol] + M-Xylene [extracellular space]. M xylene transport out via proton antiport  periplasmexternal, encoded by (k141_602_93 and k141_602_94) or (k141_576_167 and k141_576_168 and k141_832_175).
- ATP [cytosol] + H2O [cytosol] + Phenylethyl alcohol [cytosol] -> ADP [cytosol] + H+ [cytosol] + Phenylethyl alcohol [extracellular space] + Phosphate [cytosol]. Phenylethanol extrusiont via ABC system, encoded by k141_345_71.
- H+ [periplasm] + P-methyltoluene [cytosol] -> H+ [cytosol] + P-methyltoluene [extracellular space]. P xylene  transport out via proton antiport  cytosolexternal, encoded by (k141_602_93 and k141_602_94) or (k141_576_167 and k141_576_168 and k141_832_175).
- H+ [periplasm] + P-methyltoluene [periplasm] -> H+ [cytosol] + P-methyltoluene [extracellular space]. P xylene transport out via proton antiport  periplasmexternal, encoded by (k141_602_93 and k141_602_94) or (k141_576_167 and k141_576_168 and k141_832_175).
- H+ [periplasm] + Toluene [cytosol] -> H+ [cytosol] + Toluene [extracellular space]. Toluene  transport out via proton antiport  cytosolexternal, encoded by (k141_602_93 and k141_602_94) or (k141_576_167 and k141_576_168 and k141_832_175).
- H+ [periplasm] + Toluene [cytosol] -> H+ [cytosol] + Toluene [periplasm]. Toluene  transport out via proton antiport  cytosolperiplasm, encoded by k141_832_209.
- H+ [periplasm] + Toluene [periplasm] -> H+ [cytosol] + Toluene [extracellular space]. Toluene transport out via proton antiport  periplasmexternal, encoded by (k141_602_93 and k141_602_94) or (k141_576_167 and k141_576_168 and k141_832_175).
- H+ [periplasm] + Tetracycline [cytosol] -> H+ [cytosol] + Tetracycline [extracellular space]. Tetracycline transport via TtgABC  system, encoded by (k141_602_93 and k141_602_94) or (k141_576_167 and k141_576_168 and k141_832_175).
- H+ [periplasm] + Tetracycline [cytosol] -> H+ [cytosol] + Tetracycline [periplasm]. Tetracycline Efflux  MSF, encoded by k141_832_209.

Genes: k141_602_93, k141_602_94, k141_576_167, k141_576_168, k141_832_175, k141_345_71, k141_1001_36, k141_575_25, k141_575_26, k141_61_184, k141_832_209

Subsystem: Transport, solvent extrusion